A KEGG organism pathway
Organism: Enterobacter cloacae subsp. cloacae ATCC 13047 (Prokaryotes > Bacteria > Enterobacteria > Enterobacter) (part 10 of 10)
Genes are placed on KEGG's reference pathway by orthology. The organism may not use every step.

Further reactions
* Deoxycytidine <=> Deoxyuridine. Deoxycytidine + H2O <=> Deoxyuridine + Ammonia (R02485, EC 3.5.4.5). Catalysed by cytidine deaminase: ECL_03454.
* Deoxyuridine <=> dUMP. ATP + Deoxyuridine <=> ADP + dUMP (R02099, EC 2.7.1.21). Catalysed by thymidine kinase: ECL_01634.
* Deoxyuridine <=> dUMP. dUMP + H2O <=> Deoxyuridine + Orthophosphate (R02102, EC 3.1.3.5, 3.1.3.89, 3.1.3.-). Catalysed by 5'-nucleotidase: nagD; 5'/3'-nucleotidase: ECL_04092; 5'-deoxynucleotidase: ECL_03635; pyrimidine 5'-nucleotidase: ECL_00785; 5'-nucleotidase / UDP-sugar diphosphatase: ECL_01250.
* Deoxyuridine <=> Uracil. Deoxyuridine + Orthophosphate <=> Uracil + 2-Deoxy-D-ribose 1-phosphate (R02484, EC 2.4.2.3, 2.4.2.4, 2.4.2.1). Catalysed by uridine phosphorylase: ECL_04964; thymidine phosphorylase: ECL_00794; purine-nucleoside phosphorylase: ECL_00796.
* (R)-Lactaldehyde <=> Methylglyoxal. (R)-Lactaldehyde + NAD+ <=> Methylglyoxal + NADH + H+ (R02527, EC 1.1.1.79). Catalysed by glyoxylate/hydroxypyruvate reductase: ECL_02607.
* (R)-S-Lactoylglutathione <=> Methylglyoxal. (R)-S-Lactoylglutathione <=> Glutathione + Methylglyoxal (R02530, EC 4.4.1.5). Catalysed by lactoylglutathione lyase: ECL_00719, ECL_02333.
* Mannitol <=> D-Mannitol 1-phosphate. Protein N(pi)-phospho-L-histidine + Mannitol <=> Protein histidine + D-Mannitol 1-phosphate (R02704, EC 2.7.1.197). Catalysed by mannitol PTS system EIICBA or EIICB component: ECL_00170.
* beta-D-Fructose 6-phosphate <=> alpha-D-Glucose 6-phosphate. alpha-D-Glucose 6-phosphate <=> beta-D-Fructose 6-phosphate (R02740, EC 5.3.1.9). Catalysed by glucose-6-phosphate isomerase: ECL_00277.
* 2-Deoxy-D-ribose 1-phosphate <=> 2-Deoxy-D-ribose 5-phosphate (R02749, EC 5.4.2.7). Catalysed by phosphopentomutase: ECL_00795.
* 2-Deoxy-D-ribose 5-phosphate <=> D-Glyceraldehyde 3-phosphate. 2-Deoxy-D-ribose 5-phosphate <=> D-Glyceraldehyde 3-phosphate + Acetaldehyde (R01066, EC 4.1.2.4). Catalysed by deoxyribose-phosphate aldolase: ECL_00793.
* 2-Deoxy-D-ribose 5-phosphate <=> Deoxyribose. 2-Deoxy-D-ribose 5-phosphate + ADP <=> Deoxyribose + ATP (R02750, EC 2.7.1.15). Catalysed by ribokinase: ECL_05129.
* 3-Oxoacyl-[acyl-carrier protein] <=> (3R)-3-Hydroxyacyl-[acyl-carrier protein]. (3R)-3-Hydroxyacyl-[acyl-carrier protein] + NADP+ <=> 3-Oxoacyl-[acyl-carrier protein] + NADPH + H+ (R02767, EC 1.1.1.100). Catalysed by 3-oxoacyl-[acyl-carrier protein] reductase: ECL_00386, ECL_02543, ECL_03098, ECL_03797, ECL_04854.
* (3R)-3-Hydroxyacyl-[acyl-carrier protein] <=> trans-2,3-Dehydroacyl-[acyl-carrier protein]. (3R)-3-Hydroxyacyl-[acyl-carrier protein] <=> trans-2,3-Dehydroacyl-[acyl-carrier protein] + H2O (R10208, EC 4.2.1.59). Catalysed by 3-hydroxyacyl-[acyl-carrier protein] dehydratase / trans-2-decenoyl-[acyl-carrier protein] isomerase: ECL_02692; 3-hydroxyacyl-[acyl-carrier-protein] dehydratase: ECL_00983.
* UDP-N-acetylmuramoyl-L-alanine <=> UDP-N-acetylmuramoyl-L-alanyl-D-glutamate. ATP + UDP-N-acetylmuramoyl-L-alanine + D-Glutamate <=> ADP + Orthophosphate + UDP-N-acetylmuramoyl-L-alanyl-D-glutamate (R02783, EC 6.3.2.9). Catalysed by UDP-N-acetylmuramoylalanine--D-glutamate ligase: ECL_00885.
* UDP-N-acetylmuramoyl-L-alanyl-gamma-D-glutamyl-L-lysine <=> UDPMurNAc(oyl-L-Ala-D-gamma-Glu-L-Lys-D-Ala-D-Ala). ATP + UDP-N-acetylmuramoyl-L-alanyl-gamma-D-glutamyl-L-lysine + D-Alanyl-D-alanine <=> ADP + Orthophosphate + UDPMurNAc(oyl-L-Ala-D-gamma-Glu-L-Lys-D-Ala-D-Ala) (R04573, EC 6.3.2.10). Catalysed by UDP-N-acetylmuramoyl-tripeptide--D-alanyl-D-alanine ligase: ECL_00883.
* UDPMurNAc(oyl-L-Ala-D-gamma-Glu-L-Lys-D-Ala-D-Ala) <=> MurAc(oyl-L-Ala-D-gamma-Glu-L-Lys-D-Ala-D-Ala)-diphospho-undecaprenol. UDPMurNAc(oyl-L-Ala-D-gamma-Glu-L-Lys-D-Ala-D-Ala) + di-trans,poly-cis-Undecaprenyl phosphate <=> UMP + MurAc(oyl-L-Ala-D-gamma-Glu-L-Lys-D-Ala-D-Ala)-diphospho-undecaprenol (R05629, EC 2.7.8.13). Catalysed by phospho-N-acetylmuramoyl-pentapeptide-transferase: ECL_00884.
* MurAc(oyl-L-Ala-D-gamma-Glu-L-Lys-D-Ala-D-Ala)-diphospho-undecaprenol <=> Undecaprenyl-diphospho-N-acetylmuramoyl-(N-acetylglucosamine)-L-alanyl-gamma-D-glutamyl-L-lysyl-D-alanyl-D-alanine. MurAc(oyl-L-Ala-D-gamma-Glu-L-Lys-D-Ala-D-Ala)-diphospho-undecaprenol + UDP-N-acetyl-alpha-D-glucosamine <=> Undecaprenyl-diphospho-N-acetylmuramoyl-(N-acetylglucosamine)-L-alanyl-gamma-D-glutamyl-L-lysyl-D-alanyl-D-alanine + UDP (R05662, EC 2.4.1.227). Catalysed by UDP-N-acetylglucosamine--N-acetylmuramyl-(pentapeptide) pyrophosphoryl-undecaprenol N-acetylglucosamine transferase: ECL_00887.
* XTP <=> Xanthosine 5'-phosphate. XTP + H2O <=> Xanthosine 5'-phosphate + Diphosphate (R02720, EC 3.6.1.66). Catalysed by XTP/dITP diphosphohydrolase: ECL_04283.
* Pantetheine <=> Pantetheine 4'-phosphate. ATP + Pantetheine <=> ADP + Pantetheine 4'-phosphate (R02971, EC 2.7.1.33). Catalysed by type I pantothenate kinase: ECL_00236.
* UDP-N-acetylmuramoyl-L-alanine <=> UDP-N-acetylmuramate. ATP + UDP-N-acetylmuramate + L-Alanine <=> ADP + Orthophosphate + UDP-N-acetylmuramoyl-L-alanine (R03193, EC 6.3.2.8). Catalysed by UDP-N-acetylmuramate--alanine ligase: ECL_00888.
* O-Acetyl-L-homoserine <=> L-Cystathionine. O-Acetyl-L-homoserine + L-Cysteine <=> L-Cystathionine + Acetate (R03217, EC 2.5.1.48). Catalysed by cystathionine gamma-synthase: ECL_05039.
* 4-Trimethylammoniobutanal <=> 4-Trimethylammoniobutanoate. 4-Trimethylammoniobutanal + NAD+ + H2O <=> 4-Trimethylammoniobutanoate + NADH + H+ (R03283, EC 1.2.1.3). Catalysed by aldehyde dehydrogenase (NAD+): ECL_00728.
* 3-Hydroxyphenylacetate <=> 3,4-Dihydroxyphenylacetate. 3-Hydroxyphenylacetate + Oxygen + NADH + H+ <=> 3,4-Dihydroxyphenylacetate + NAD+ + H2O (R03299, EC 1.14.14.9). Catalysed by 4-hydroxyphenylacetate 3-monooxygenase: hpaB; flavin reductase (NADH): hpaC.
* 2',3'-Cyclic AMP <=> 3'-AMP. 2',3'-Cyclic AMP + H2O <=> 3'-AMP (R03537, EC 3.1.4.16). Catalysed by 2',3'-cyclic-nucleotide 2'-phosphodiesterase / 3'-nucleotidase: ECL_00611.
* 3'-AMP <=> Adenosine. 3'-AMP + H2O <=> Adenosine + Orthophosphate (R01562, EC 3.1.3.6). Catalysed by 2',3'-cyclic-nucleotide 2'-phosphodiesterase / 3'-nucleotidase: ECL_00611; 5'/3'-nucleotidase: ECL_04092.
* 2',3'-Cyclic UMP <=> 3'-UMP. 2',3'-Cyclic UMP + H2O <=> 3'-UMP (R03538, EC 3.1.4.16). Catalysed by 2',3'-cyclic-nucleotide 2'-phosphodiesterase / 3'-nucleotidase: ECL_00611.
* 3'-UMP <=> Uridine. 3'-UMP + H2O <=> Uridine + Orthophosphate (R01877, EC 3.1.3.6). Catalysed by 2',3'-cyclic-nucleotide 2'-phosphodiesterase / 3'-nucleotidase: ECL_00611; 5'/3'-nucleotidase: ECL_04092.
* Carbamate <=> Carbamoyl phosphate. ATP + Carbamate <=> ADP + Carbamoyl phosphate (R01395, EC 2.7.2.2, 6.3.5.5). Catalysed by carbamate kinase: ECL_00670, ECL_03998; carbamoyl-phosphate synthase large subunit: ECL_00840; carbamoyl-phosphate synthase small subunit: ECL_00839.
* L-Selenocysteine <=> L-Alanine + Hydrogen selenide. L-Selenocysteine + Reduced acceptor <=> Hydrogen selenide + L-Alanine + Acceptor (R03599, EC 4.4.1.16). Catalysed by cysteine desulfurase / selenocysteine lyase: sufF (ECL_02366).
* Hydrogen selenide <=> Selenophosphoric acid. ATP + Hydrogen selenide + H2O <=> AMP + Selenophosphoric acid + Orthophosphate (R03595, EC 2.7.9.3). Catalysed by selenide, water dikinase: ECL_02462.
* Selenophosphoric acid <=> L-Selenocysteinyl-tRNA(Sec). L-Seryl-tRNA(Sec) + Selenophosphoric acid <=> L-Selenocysteinyl-tRNA(Sec) + Orthophosphate (R08219, EC 2.9.1.1). Catalysed by L-seryl-tRNA(Ser) seleniumtransferase: ECL_00175, ECL_00648.
* Linoleate <=> Phosphatidylcholine. Phosphatidylcholine + H2O <=> 1-Acyl-sn-glycero-3-phosphocholine + Linoleate (R07064, EC 3.1.1.4). Catalysed by phospholipase A1/A2: ECL_04974.
* Glutaminyl-tRNA <=> L-Glutamine. ATP + L-Glutamine + tRNA(Gln) <=> AMP + Diphosphate + Glutaminyl-tRNA (R03652, EC 6.1.1.18). Catalysed by glutaminyl-tRNA synthetase: ECL_03035.
* Aminoacetone <=> Methylglyoxal. Aminoacetone + H2O + Oxygen <=> Methylglyoxal + Ammonia + Hydrogen peroxide (R02529, EC 1.4.3.21). Catalysed by primary-amine oxidase: ECL_02157.
* Phylloquinone <=> Phylloquinol. Phylloquinone + NADH + H+ <=> Phylloquinol + NAD+ (R03816, EC 1.6.5.2). Catalysed by NAD(P)H dehydrogenase (quinone): ECL_02110; NAD(P)H dehydrogenase (quinone): ECL_02631; NAD(P)H dehydrogenase (quinone): ECL_00609.
* 2',3'-Cyclic CMP <=> 3'-CMP. 2',3'-Cyclic CMP + H2O <=> 3'-CMP (R03929, EC 3.1.4.16). Catalysed by 2',3'-cyclic-nucleotide 2'-phosphodiesterase / 3'-nucleotidase: ECL_00611.
* 3'-CMP <=> Cytidine. 3'-CMP + H2O <=> Cytidine + Orthophosphate (R02370, EC 3.1.3.6). Catalysed by 2',3'-cyclic-nucleotide 2'-phosphodiesterase / 3'-nucleotidase: ECL_00611; 5'/3'-nucleotidase: ECL_04092.
* 3-Hydroxyisovaleryl-CoA <=> 3-Methylcrotonyl-CoA. 3-Hydroxyisovaleryl-CoA <=> 3-Methylcrotonyl-CoA + H2O (R04137, EC 4.2.1.17). Catalysed by enoyl-CoA hydratase: ECL_02148; 3-hydroxyacyl-CoA dehydrogenase / enoyl-CoA hydratase / 3-hydroxybutyryl-CoA epimerase: ECL_03682; 3-hydroxyacyl-CoA dehydrogenase / enoyl-CoA hydratase / 3-hydroxybutyryl-CoA epimerase / enoyl-CoA isomerase: ECL_04951.
* Globoside <=> alpha-D-Galactosyl-(1->4)-beta-D-galactosyl-(1->4)-beta-D-glucosyl-(1<->1)-ceramide. alpha-D-Galactosyl-(1->4)-beta-D-galactosyl-(1->4)-beta-D-glucosyl-(1<->1)-ceramide + N-Acetyl-D-galactosamine <=> Globoside + H2O (R04184, EC 3.2.1.52). Catalysed by hexosaminidase: ECL_00661.
* alpha-D-Galactosyl-(1->4)-beta-D-galactosyl-(1->4)-beta-D-glucosyl-(1<->1)-ceramide <=> Lactosylceramide. alpha-D-Galactosyl-(1->4)-beta-D-galactosyl-(1->4)-beta-D-glucosyl-(1<->1)-ceramide + H2O <=> D-Galactose + Lactosylceramide (R03618, EC 3.2.1.22). Catalysed by alpha-galactosidase: ECL_05078.
* (2S,3S)-3-Hydroxy-2-methylbutanoyl-CoA <=> 2-Methylacetoacetyl-CoA. (2S,3S)-3-Hydroxy-2-methylbutanoyl-CoA + NAD+ <=> 2-Methylacetoacetyl-CoA + NADH + H+ (R04203, EC 1.1.1.35). Catalysed by 3-hydroxyacyl-CoA dehydrogenase / enoyl-CoA hydratase / 3-hydroxybutyryl-CoA epimerase: ECL_03682; 3-hydroxyacyl-CoA dehydrogenase / enoyl-CoA hydratase / 3-hydroxybutyryl-CoA epimerase / enoyl-CoA isomerase: ECL_04951.
* (2S,3S)-3-Hydroxy-2-methylbutanoyl-CoA <=> 2-Methylbut-2-enoyl-CoA. (2S,3S)-3-Hydroxy-2-methylbutanoyl-CoA <=> 2-Methylbut-2-enoyl-CoA + H2O (R04204, EC 4.2.1.17). Catalysed by enoyl-CoA hydratase: ECL_02148; 3-hydroxyacyl-CoA dehydrogenase / enoyl-CoA hydratase / 3-hydroxybutyryl-CoA epimerase: ECL_03682; 3-hydroxyacyl-CoA dehydrogenase / enoyl-CoA hydratase / 3-hydroxybutyryl-CoA epimerase / enoyl-CoA isomerase: ECL_04951.
* N-Acetyl-D-galactosaminyl-(N-acetylneuraminyl)-D-galactosyl-D-glucosylceramide <=> GM3. N-Acetyl-D-galactosaminyl-(N-acetylneuraminyl)-D-galactosyl-D-glucosylceramide + H2O <=> GM3 + N-Acetyl-D-galactosamine (R04586, EC 3.2.1.52). Catalysed by hexosaminidase: ECL_00661.
* Phenylpropanoate <=> cis-3-(Carboxy-ethyl)-3,5-cyclo-hexadiene-1,2-diol. Phenylpropanoate + Oxygen + NADH + H+ <=> cis-3-(Carboxy-ethyl)-3,5-cyclo-hexadiene-1,2-diol + NAD+ (R06782, EC 1.14.12.19). Catalysed by 3-phenylpropionate/trans-cinnamate dioxygenase ferredoxin reductase component: ECL_04260.
* 5-Hydroxyindoleacetaldehyde <=> 5-Hydroxyindoleacetate. 5-Hydroxyindoleacetaldehyde + NAD+ + H2O <=> 5-Hydroxyindoleacetate + H+ + NADH (R04903, EC 1.2.1.3). Catalysed by aldehyde dehydrogenase (NAD+): ECL_00728.
* Se-Methyl-L-selenocysteine <=> Methaneselenol. Se-Methyl-L-selenocysteine + H2O <=> Pyruvate + Ammonia + Methaneselenol (R09366, EC 4.4.1.1). Catalysed by cystathionine gamma-lyase: ECL_02361.
* L-Selenocysteine <=> L-Selenocystathionine. O-Phosphorylhomoserine + L-Selenocysteine <=> L-Selenocystathionine + Orthophosphate (R04944, EC 2.5.1.48). Catalysed by cystathionine gamma-synthase: ECL_05039.
* L-Selenocystathionine <=> Selenohomocysteine. L-Selenocystathionine + H2O <=> Selenohomocysteine + Ammonia + Pyruvate (R04941, EC 4.4.1.13). Catalysed by cysteine-S-conjugate beta-lyase: ECL_04330; cysteine-S-conjugate beta-lyase: ECL_02299.
* Selenohomocysteine <=> L-Selenomethionine. Selenohomocysteine + 5-Methyltetrahydropteroyltri-L-glutamate <=> L-Selenomethionine + Tetrahydropteroyltri-L-glutamate (R09365, EC 2.1.1.13, 2.1.1.14). Catalysed by 5-methyltetrahydrofolate--homocysteine methyltransferase: ECL_00270; 5-methyltetrahydropteroyltriglutamate--homocysteine methyltransferase: ECL_02095, ECL_04966.
* L-Selenomethionine <=> Methaneselenol. L-Selenomethionine + H2O <=> Methaneselenol + Ammonia + 2-Oxobutanoate (R04770, EC 4.4.1.1). Catalysed by cystathionine gamma-lyase: ECL_02361.
* L-Selenomethionine <=> Selenomethionyl-tRNA(Met). ATP + L-Selenomethionine + tRNA(Met) <=> AMP + Diphosphate + Selenomethionyl-tRNA(Met) (R04773, EC 6.1.1.10). Catalysed by methionyl-tRNA synthetase: ECL_03433.
* L-Selenocysteine <=> L-Selenocystathionine. O-Succinyl-L-homoserine + L-Selenocysteine <=> L-Selenocystathionine + Succinate (R04946, EC 2.5.1.48). Catalysed by cystathionine gamma-synthase: ECL_05039.
* GA2 <=> Lactosylceramide. GA2 + H2O <=> Lactosylceramide + N-Acetyl-D-galactosamine (R03492, EC 3.2.1.52). Catalysed by hexosaminidase: ECL_00661.
* 2',3'-Cyclic GMP <=> Guanosine 3'-phosphate. 2',3'-Cyclic GMP + H2O <=> Guanosine 3'-phosphate (R05135, EC 3.1.4.16). Catalysed by 2',3'-cyclic-nucleotide 2'-phosphodiesterase / 3'-nucleotidase: ECL_00611.
* Guanosine 3'-phosphate <=> Guanosine. Guanosine 3'-phosphate + H2O <=> Guanosine + Orthophosphate (R02148, EC 3.1.3.6). Catalysed by 2',3'-cyclic-nucleotide 2'-phosphodiesterase / 3'-nucleotidase: ECL_00611; 5'/3'-nucleotidase: ECL_04092.
* trans-3-Chloroacrylic acid <=> trans-3-Chloroallyl aldehyde. trans-3-Chloroallyl aldehyde + H2O <=> trans-3-Chloroacrylic acid + 2 H+ (R05237, EC 1.2.1.3). Catalysed by aldehyde dehydrogenase (NAD+): ECL_00728.
* trans-3-Chloroallyl aldehyde <=> trans-3-Chloro-2-propene-1-ol. trans-3-Chloro-2-propene-1-ol + NAD+ <=> trans-3-Chloroallyl aldehyde + NADH + H+ (R05233, EC 1.1.1.1). Catalysed by S-(hydroxymethyl)glutathione dehydrogenase / alcohol dehydrogenase: ECL_02059; acetaldehyde dehydrogenase / alcohol dehydrogenase: ECL_01635; alcohol dehydrogenase, propanol-preferring: ECL_01908; alcohol dehydrogenase: ECL_05075.
* cis-3-Chloroacrylic acid <=> cis-3-Chloroallyl aldehyde. cis-3-Chloroallyl aldehyde + H2O <=> cis-3-Chloroacrylic acid + 2 H+ (R05238, EC 1.2.1.3). Catalysed by aldehyde dehydrogenase (NAD+): ECL_00728.
* cis-3-Chloroallyl aldehyde <=> cis-3-Chloro-2-propene-1-ol. cis-3-Chloro-2-propene-1-ol + NAD+ <=> cis-3-Chloroallyl aldehyde + NADH + H+ (R05234, EC 1.1.1.1). Catalysed by S-(hydroxymethyl)glutathione dehydrogenase / alcohol dehydrogenase: ECL_02059; acetaldehyde dehydrogenase / alcohol dehydrogenase: ECL_01635; alcohol dehydrogenase, propanol-preferring: ECL_01908; alcohol dehydrogenase: ECL_05075.
* Chloroacetic acid <=> Chloroacetaldehyde. Chloroacetaldehyde + NAD+ + H2O <=> Chloroacetic acid + NADH + H+ (R05286, EC 1.2.1.3). Catalysed by aldehyde dehydrogenase (NAD+): ECL_00728.
* cis-2-Chloro-4-carboxymethylenebut-2-en-1,4-olide <=> 2-Chloromaleylacetate. cis-2-Chloro-4-carboxymethylenebut-2-en-1,4-olide + H2O <=> 2-Chloromaleylacetate (R05511, EC 3.1.1.45). Catalysed by carboxymethylenebutenolidase: ECL_04965.
* D-Galactarate <=> 5-Dehydro-4-deoxy-D-glucarate. D-Galactarate <=> 5-Dehydro-4-deoxy-D-glucarate + H2O (R05608, EC 4.2.1.42). Catalysed by galactarate dehydratase: ECL_04517.
* Reduced riboflavin <=> Riboflavin. Reduced riboflavin + NADP+ <=> Riboflavin + NADPH + H+ (R05707, EC 1.5.1.41). Catalysed by NAD(P)H-flavin reductase: ECL_04953.
* D-Sorbitol <=> Sorbitol 6-phosphate. Protein N(pi)-phospho-L-histidine + D-Sorbitol <=> Protein histidine + Sorbitol 6-phosphate (R05820, EC 2.7.1.198). Catalysed by glucitol/sorbitol PTS system EIIA component: ECL_04041; glucitol/sorbitol PTS system EIIB component: ECL_04040; glucitol/sorbitol PTS system EIIC component: ECL_04039.
* Sorbitol 6-phosphate <=> D-Fructose 6-phosphate. Sorbitol 6-phosphate + NAD+ <=> D-Fructose 6-phosphate + NADH + H+ (R07133, EC 1.1.1.140). Catalysed by sorbitol-6-phosphate 2-dehydrogenase: ECL_04042.
* L-Allothreonine <=> Glycine. L-Allothreonine <=> Glycine + Acetaldehyde (R06171, EC 4.1.2.48). Catalysed by threonine aldolase: ECL_02782.
* 1-(1-Alkenyl)-sn-glycero-3-phosphoethanolamine <=> O-1-Alk-1-enyl-2-acyl-sn-glycero-3-phosphoethanolamine. O-1-Alk-1-enyl-2-acyl-sn-glycero-3-phosphoethanolamine + H2O <=> 1-(1-Alkenyl)-sn-glycero-3-phosphoethanolamine + Carboxylate (R07379, EC 3.1.1.4). Catalysed by phospholipase A1/A2: ECL_04974.
* (R)-Lipoate <=> Lipoyl-AMP. ATP + (R)-Lipoate <=> Diphosphate + Lipoyl-AMP (R07770, EC 6.3.1.20). Catalysed by lipoate---protein ligase: ECL_00797.
* 4-Fluoromuconolactone <=> 2-Maleylacetate. 4-Fluoromuconolactone + H2O <=> 2-Maleylacetate + Hydrofluoric acid (R08121, EC 3.1.1.45). Catalysed by carboxymethylenebutenolidase: ECL_04965.
* N-Acetyl-D-galactosamine <=> N-Acetyl-D-galactosamine 6-phosphate. N-Acetyl-D-galactosamine + Protein N(pi)-phospho-L-histidine <=> N-Acetyl-D-galactosamine 6-phosphate + Protein histidine (R08366, EC 2.7.1.-). Catalysed by N-acetylgalactosamine PTS system EIIA component: ECL_04523; N-acetylgalactosamine PTS system EIIB component: ECL_04520; N-acetylgalactosamine PTS system EIIC component: ECL_04521; N-acetylgalactosamine PTS system EIID component: ECL_04522.
* N-Acetyl-D-galactosamine 6-phosphate <=> D-Galactosamine 6-phosphate. N-Acetyl-D-galactosamine 6-phosphate + H2O <=> D-Galactosamine 6-phosphate + Acetate (R05168, EC 3.5.1.-). Catalysed by N-acetylgalactosamine-6-phosphate deacetylase: ECL_04524.
* D-Galactosamine <=> D-Galactosamine 6-phosphate. D-Galactosamine + Protein N(pi)-phospho-L-histidine <=> D-Galactosamine 6-phosphate + Protein histidine (R08367, EC 2.7.1.-). Catalysed by N-acetylgalactosamine PTS system EIIA component: ECL_04523.
* FADH2 <=> FAD. FADH2 + NAD+ <=> FAD + NADH + H+ (R09748, EC 1.5.1.36). Catalysed by flavin reductase (NADH): hpaC.
* Reduced riboflavin <=> Riboflavin. Reduced riboflavin + NAD+ <=> Riboflavin + NADH + H+ (R09750, EC 1.5.1.36, 1.5.1.41). Catalysed by flavin reductase (NADH): hpaC; NAD(P)H-flavin reductase: ECL_04953.
* 1D-chiro-Inositol <=> 1-Keto-D-chiro-inositol. 1D-chiro-Inositol + NAD+ <=> 1-Keto-D-chiro-inositol + NADH + H+ (R09951, EC 1.1.1.369). Catalysed by myo-inositol 2-dehydrogenase / D-chiro-inositol 1-dehydrogenase: iolG.
* Linamarin <=> Acetone cyanohydrin. Linamarin + H2O <=> Acetone cyanohydrin + beta-D-Glucose (R10040, EC 3.2.1.21). Catalysed by beta-glucosidase: ECL_02390, ECL_03442.
* Biotin sulfoxide <=> Biotin. Biotin sulfoxide + NADPH + H+ <=> Biotin + NADP+ + H2O (R10127, EC 1.-.-.-). Catalysed by biotin/methionine sulfoxide reductase: ECL_00222.
* Propane-1,2-diol <=> Hydroxyacetone. Propane-1,2-diol + NAD+ <=> Hydroxyacetone + NADH + H+ (R10717, EC 1.1.1.6). Catalysed by glycerol dehydrogenase: ECL_05035.
* L-Allothreonine <=> L-2-Amino-3-oxobutanoic acid. L-Allothreonine + NADP+ <=> L-2-Amino-3-oxobutanoic acid + NADPH + H+ (R10851, EC 1.1.1.381). Catalysed by 3-hydroxy acid dehydrogenase / malonic semialdehyde reductase: ECL_02171.
* (S)-2-Aminobutanoate <=> 2-Oxobutanoate. (S)-2-Aminobutanoate + 2-Oxoglutarate <=> 2-Oxobutanoate + L-Glutamate (R10991, EC 2.6.1.42). Catalysed by branched-chain amino acid aminotransferase: ECL_05012.
* (S)-2-Aminobutanoate <=> gamma-L-Glutamyl-L-2-aminobutyrate. ATP + L-Glutamate + (S)-2-Aminobutanoate <=> ADP + Orthophosphate + gamma-L-Glutamyl-L-2-aminobutyrate (R10993, EC 6.3.2.2). Catalysed by glutamate---cysteine ligase: ECL_04027.
* gamma-L-Glutamyl-L-2-aminobutyrate <=> Ophthalmate. ATP + gamma-L-Glutamyl-L-2-aminobutyrate + Glycine <=> ADP + Orthophosphate + Ophthalmate (R10994, EC 6.3.2.3). Catalysed by glutathione synthase: ECL_04276.
* (R)-Lipoate <=> Enzyme N6-(lipoyl)lysine. ATP + (R)-Lipoate + [Lipoyl-carrier protein]-L-lysine <=> Protein N6-(lipoyl)lysine + AMP + Diphosphate (R11143, EC 6.3.1.20). Catalysed by lipoate---protein ligase: ECL_00797.
* H. pylori KDO2-lipid IVA <=> Stearoyl-KDO2-lipid IVA. Octadecanoyl-[acyl-carrier protein] + H. pylori KDO2-lipid IVA <=> Stearoyl-KDO2-lipid IVA + Acyl-carrier protein (R12193, EC 2.3.1.-). Catalysed by Kdo2-lipid IVA lauroyltransferase/acyltransferase: ECL_01881, ECL_02585.
* Acyl-[acyl-carrier protein] <=> Acyl phosphate. Acyl-[acyl-carrier protein] + Orthophosphate <=> Acyl phosphate + Acyl-carrier protein (R12240, EC 2.3.1.274). Catalysed by phosphate acyltransferase: ECL_02546.
* (R)-Lipoate <=> Lipoylprotein. ATP + (R)-Lipoate + Glycine cleavage system H <=> Lipoylprotein + AMP + Diphosphate (R12433, EC 6.3.1.20). Catalysed by lipoate---protein ligase: ECL_00797.
* Dihydrolipoate <=> Dihydrolipoyl-AMP. ATP + Dihydrolipoate <=> Dihydrolipoyl-AMP + Diphosphate (R12434). Catalysed by lipoate---protein ligase: ECL_00797.
* Daidzin <=> Daidzein. Daidzin + H2O <=> Daidzein + beta-D-Glucose (R13051, EC 3.2.1.21). Catalysed by beta-glucosidase: ECL_02390, ECL_03442.
* Acyl-[acyl-carrier protein] + Malonyl-[acyl-carrier protein] <=> 3-Oxoacyl-[acyl-carrier protein] + CO2 + Acyl-carrier protein (R02768, EC 2.3.1.179, 2.3.1.41). Catalysed by 3-oxoacyl-[acyl-carrier-protein] synthase I: ECL_03672, ECL_04852; 3-oxoacyl-[acyl-carrier-protein] synthase II: ECL_00383, ECL_02541, ECL_04855.

Other genes on the map
* ECL_02997: cyd operon protein YbgT [K00424; EC 7.1.1.7]
* ECL_05143: F0F1 ATP synthase subunit A [K02108]
* ECL_05145: F0F2 ATP synthase subunit B [K02109]
* ECL_05144: F0F1 ATP synthase subunit C [K02110]
* ECL_05147: F0F1 ATP synthase subunit alpha [K02111; EC 7.1.2.2, 7.2.2.1]
* ECL_05149: F0F1 ATP synthase subunit beta [K02112; EC 7.1.2.2, 7.2.2.1]
* ECL_05146: F0F1 ATP synthase subunit delta [K02113]
* ECL_05150: F0F1 ATP synthase subunit epsilon [K02114]
* ECL_05148: F0F1 ATP synthase subuni gamma [K02115]
* cyoC (ECL_01187): cytochrome o ubiquinol oxidase subunit III [K02299]
* cyoD (ECL_01186): cytochrome o ubiquinol oxidase operon protein cyoD [K02300]
* nagB (ECL_03037): glucosamine-6-phosphate deaminase [K02564; EC 3.5.99.6]
* ECL_00138: ADP-heptose:LPS heptosyl transferase I [K02841; EC 2.4.99.23]
* ECL_00139: ADP-heptose:LPS heptosyltransferase II [K02843; EC 2.4.99.24]
* ECL_00132: glycosyltransferase family 1 protein [K02844; EC 2.4.1.-]
* ECL_00135: hypothetical protein [K02847; EC 2.4.99.26]
* ECL_00133: putative lipopolysaccharide heptosyltransferase III [K02849; EC 2.4.99.25]
* ECL_00881: hypothetical protein [K03587; EC 3.4.16.4]
* ECL_01481: peptidoglycan synthetase FtsI [K03587; EC 3.4.16.4]
* ECL_04589: monofunctional biosynthetic peptidoglycan transglycosylase [K03814; EC 2.4.99.28]
* ECL_02527: FAD-dependent pyridine nucleotide-disulfide oxidoreductase [K03885; EC 1.6.5.9]
* ECL_00953: penicillin-binding protein 1b [K05365; EC 2.4.99.28, 3.4.16.4]
* ECL_04759: peptidoglycan synthetase [K05366; EC 2.4.99.28, 3.4.16.4]
* ECL_03865: penicillin-binding protein 1C [K05367; EC 2.4.99.28]
* ECL_03060: hypothetical protein [K05515; EC 3.4.16.4]
* ECL_02879: D-alanyl-D-alanine carboxypeptidase fraction C [K07258; EC 3.4.16.4]
* ECL_03063: D-alanyl-D-alanine carboxypeptidase fraction A [K07258; EC 3.4.16.4]
* ECL_03334: D-alanyl-D-alanine carboxypeptidase [K07258; EC 3.4.16.4]
* ECL_04561: D-alanyl-D-alanine carboxypeptidase/endopeptidase [K07259; EC 3.4.16.4, 3.4.21.-]
* ECL_05106: alpha-glucosidase [K15922; EC 3.2.1.199]
* ECL_04539: hypothetical protein [K24843]

The pathway described above: Metabolic pathways - Enterobacter cloacae subsp. cloacae ATCC 13047
KEGG pathway enc01100

Modules complete in this genome
* Valine/isoleucine biosynthesis, pyruvate => valine / 2-oxobutanoate => isoleucine (M00019)
* Serine biosynthesis, glycerate-3P => serine (M00020)
* Cysteine biosynthesis, serine => cysteine (M00021)
* Shikimate pathway, phosphoenolpyruvate + erythrose-4P => chorismate (M00022)
* Tryptophan biosynthesis, chorismate => tryptophan (M00023)
* Phenylalanine biosynthesis, chorismate => phenylpyruvate => phenylalanine (M00024)
* Tyrosine biosynthesis, chorismate => HPP => tyrosine (M00025)
* Riboflavin biosynthesis, plants and bacteria, GTP => riboflavin/FMN/FAD (M00125)
* Tetrahydrofolate biosynthesis, GTP => THF (M00126)
* Fumarate reductase, prokaryotes (M00150)
* C10-C20 isoprenoid biosynthesis, bacteria (M00364)
* Histidine biosynthesis, PRPP => histidine (M00026)
* Ornithine biosynthesis, glutamate => ornithine (M00028)
* Thiamine biosynthesis, prokaryotes, AIR (+ DXP/tyrosine) => TMP/TPP (M00127)
* De novo purine biosynthesis, PRPP + glutamine => IMP (M00048)
* Adenine ribonucleotide biosynthesis, IMP => ADP,ATP (M00049)
* Guanine ribonucleotide biosynthesis, IMP => GDP,GTP (M00050)
* De novo pyrimidine biosynthesis, glutamine (+ PRPP) => UMP (M00051)
* Pyrimidine ribonucleotide biosynthesis, UMP => UDP/UTP,CDP/CTP (M00052)
* Deoxyribonucleotide biosynthesis, ADP/GDP/CDP/UDP => dATP/dGTP/dCTP/dUTP (M00053)
* Methionine salvage pathway (M00034)
* beta-Oxidation, acyl-CoA synthesis (M00086)
* Polyamine biosynthesis, arginine => agmatine => putrescine => spermidine (M00133)
* GABA biosynthesis, prokaryotes, putrescine => GABA (M00136)
* KDO2-lipid A biosynthesis, Raetz pathway, LpxL-LpxM type (M00060)
* Glucuronate degradation, glucuronate => pyruvate + glyceraldehyde-3P (M00061)
* CMP-KDO biosynthesis, ribulose-5P => CMP-KDO (M00063)
* ADP-LDmanHep biosynthesis, sedoheptulose-7P => ADP-LDmanHep (M00064)
* Cytochrome bd ubiquinol oxidase (M00153)
* Cysteine biosynthesis, homocysteine + serine => cysteine (M00338)
* Histidine degradation, histidine => N-formiminoglutamate => glutamate (M00045)
* NADH:quinone oxidoreductase, prokaryotes (M00144)
* Succinate dehydrogenase, prokaryotes (M00149)
* Citrate cycle, first carbon oxidation, oxaloacetate => 2-oxoglutarate (M00010)
* Citrate cycle, second carbon oxidation, 2-oxoglutarate => oxaloacetate (M00011)
* Glyoxylate cycle (M00012)
* Glycolysis, core module involving three-carbon compounds (M00002)
* Gluconeogenesis, oxaloacetate => fructose-6P (M00003)
* Pentose phosphate pathway (Pentose phosphate cycle) (M00004)
* PRPP biosynthesis, ribose-5P => PRPP (M00005)
* Pentose phosphate pathway, oxidative phase, glucose-6P => ribulose-5P (M00006)
* Glycolysis (Embden-Meyerhof pathway), glucose => pyruvate (M00001)
* NAD biosynthesis, aspartate => quinolinate => NAD (M00115)
* Menaquinone biosynthesis, chorismate (+ polyprenyl-PP) => menaquinol (M00116)
* Ubiquinone biosynthesis, prokaryotes, chorismate (+ polyprenyl-PP) => ubiquinol (M00117)
* Glutathione biosynthesis, glutamate => glutathione (M00118)
* Pantothenate biosynthesis, valine/L-aspartate => pantothenate (M00119)
* Pentose phosphate pathway, non-oxidative phase, fructose-6P => ribose-5P (M00007)
* Entner-Doudoroff pathway, glucose-6P => glyceraldehyde-3P + pyruvate (M00008)
* Citrate cycle (TCA cycle, Krebs cycle) (M00009)
* Proline biosynthesis, glutamate => proline (M00015)
* Lysine biosynthesis, succinyl-DAP pathway, aspartate => lysine (M00016)
* Methionine biosynthesis, aspartate => homoserine => methionine (M00017)
* Threonine biosynthesis, aspartate => homoserine => threonine (M00018)
* Coenzyme A biosynthesis, pantothenate => CoA (M00120)
* Heme biosynthesis, plants and bacteria, glutamate => heme (M00121)
* Biotin biosynthesis, pimeloyl-ACP/CoA => biotin (M00123)
* Pyridoxal phosphate biosynthesis, erythrose-4P => pyridoxal-P (M00124)
* C5 isoprenoid biosynthesis, non-mevalonate pathway (M00096)
* Assimilatory sulfate reduction, sulfate => H2S (M00176)
* Homoprotocatechuate degradation, homoprotocatechuate => 2-oxohept-3-enedioate (M00533)
* UDP-Glc biosynthesis, Glc => UDP-Glc (M00549)
* Ascorbate degradation, ascorbate => D-xylulose-5P (M00550)
* Galactonate degradation, De Ley-Doudoroff pathway, galactonate => glycerate-3P (M00552)
* Betaine biosynthesis, choline => betaine (M00555)
* Glycine cleavage system (M00621)
* Galactose degradation, Leloir pathway, galactose => alpha-D-glucose-1P (M00632)
* Und-P-alpha-L-Ara4N biosynthesis, UDP-Glc => UDP-L-Ara4FN => Und-P-alpha-L-Ara4N (M00761)
* Cytochrome o ubiquinol oxidase (M00417)
* Assimilatory nitrate reduction, nitrate => ammonia (M00531)
* UDP-Gal biosynthesis, Gal => UDP-Gal (M00554)
* Dissimilatory nitrate reduction, nitrate => ammonia (M00530)
* Trehalose biosynthesis, D-glucose-1P => trehalose (M00565)
* Isoleucine biosynthesis, threonine => 2-oxobutanoate => isoleucine (M00570)
* Pimeloyl-ACP biosynthesis, BioC-BioH pathway, malonyl-ACP => pimeloyl-ACP (M00572)
* Galacturonate degradation, bacteria, galacturonate => pyruvate + glyceraldehyde-3P (M00631)
* F-type ATPase, prokaryotes and chloroplasts (M00157)
* Phosphate acetyltransferase-acetate kinase pathway, acetyl-CoA => acetate (M00579)
* Leucine biosynthesis, 2-oxoisovalerate => 2-oxoisocaproate (M00432)
* Fatty acid biosynthesis, initiation (M00082)
* Fatty acid biosynthesis, elongation (M00083)
* CAM (Crassulacean acid metabolism), dark (M00168)
* Pyruvate oxidation, pyruvate => acetyl-CoA (M00307)
* beta-Oxidation (M00087)
* Phosphatidylethanolamine (PE) biosynthesis, PA => PS => PE (M00093)
* Arginine biosynthesis, ornithine => arginine (M00844)
* Siroheme biosynthesis, glutamyl-tRNA => siroheme (M00846)
* Glycogen degradation, glycogen => glucose-6P (M00855)
* Glycogen biosynthesis, glucose-1P => glycogen/starch (M00854)
* Arginine succinyltransferase pathway, arginine => glutamate (M00879)
* Lipoic acid biosynthesis, plants and bacteria, octanoyl-ACP => dihydrolipoyl-E2/H (M00881)
* Molybdenum cofactor biosynthesis, GTP => molybdenum cofactor (M00880)
* Phenylacetate degradation, phenylaxetate => acetyl-CoA/succinyl-CoA (M00878)
* Pyrimidine deoxyribonucleotide biosynthesis, UDP => dTTP (M00938)
* Pyrimidine degradation, uracil => 3-hydroxypropanoate (M00939)
* Proline degradation, proline => glutamate (M00970)
* UDP-GlcNAc biosynthesis, prokaryotes, Fru-6P => UDP-GlcNAc (M00909)
* Aerobactin biosynthesis, lysine => aerobactin (M00918)
* Thiamine salvage pathway, HMP/HET => TMP (M00899)
* Ubiquinone biosynthesis, O2-independent, prokaryotes, chorismate (+ polyprenyl-PP) => ubiquinol (M00989)
* UDP-MurNAc biosynthesis, Fru-6P => UDP-MurNAc (M00995)
* GDP-L-Fuc biosynthesis, GDP-Man => GDP-L-Fuc (M01016)
* PreQ1 biosynthesis, GTP => 7-Aminomethyl-7-deazaguanine (M00988)
* UDP-GlcA/GalA biosynthesis, UDP-Glc => UDP-GlcA => UDP-GalA (M00999)
* Sulfoquinovose degradation, sulfoglycolytic Embden-Meyerhof pathway, beta-sulfoquinovose => (S)-DHPS (M01049)
* UDP-ManNAcA biosynthesis, UDP-GlcNAc => UDP-ManNAcA (M01014)
* UDP-Galf biosynthesis, UDP-Glc => UDP-Galf (M01004)
* dTDP-D-Fuc4NAc biosynthesis, Glc-1P => dTDP-D-Fuc4NAc (M01025)
* GDP-Man biosynthesis, Fru-6P => GDP-Man (M01000)
